Cardiolipin Biosynthesis CL(a-13:0/i-17:0/i-22:0/a-21:0) (SMP0047160, PW048066)

Organism: Homo sapiens
Category: Disease

Summary
Cardiolipin (CL) is an important component of the inner mitochondrial membrane where it constitutes about 20% of the total lipid composition. It is essential for the optimal function of numerous enzymes that are involved in mitochondrial energy metabolism. (Wikipedia) Cardiolipin biosynthesis occurs mainly in the mitochondria, but there also exists an alternative synthesis route for CDP-diacylglycerol that takes place in the endoplasmic reticulum. This second route may supplement this pathway. All membrane-localized enzymes are coloured dark green in the image. First, dihydroxyacetone phosphate (or glycerone phosphate) from glycolysis is used by the cytosolic enzyme glycerol-3-phosphate dehydrogenase [NAD(+)] to synthesize sn-glycerol 3-phosphate. Second, the mitochondrial outer membrane enzyme glycerol-3-phosphate acyltransferase esterifies an acyl-group to the sn-1 position of sn-glycerol 3-phosphate to form 1-acyl-sn-glycerol 3-phosphate (lysophosphatidic acid or LPA). Third, the enzyme 1-acyl-sn-glycerol-3-phosphate acyltransferase converts LPA into phosphatidic acid (PA or 1,2-diacyl-sn-glycerol 3-phosphate) by esterifying an acyl-group to the sn-2 position of the glycerol backbone. PA is then transferred to the inner mitochondrial membrane to continue cardiolipin synthesis. Fourth, magnesium-dependent phosphatidate cytidylyltransferase catalyzes the conversion of PA into CDP-diacylglycerol. Fifth, CDP-diacylglycerol--glycerol-3-phosphate 3-phosphatidyltransferase synthesizes phosphatidylglycerophosphate (PGP). Sixth, phosphatidylglycerophosphatase and protein-tyrosine phosphatase dephosphorylates PGP to form phosphatidylglycerol (PG). Last, cardiolipin synthase catalyzes the synthesis of cardiolipin by transferring a phosphatidyl group from a second CDP-diacylglycerol to PG. It requires a divalent metal cation cofactor. Newly synthesized cardiolipins undergo remodeling, a process carried out by the enzyme tafazzin. A mutated tafazzin gene disrupts this post-synthetic remodeling and causes Barth syndrome (BTHS), an X-linked human disease (PMID: 16973164). BTHS patients seem to lack acyl specificity and consequently, many potential cardiolipin species can exist (PMID: 16226238).

Steps
1. NADH + Dihydroxyacetone phosphate + Hydrogen Ion => NAD + Glycerol 3-phosphate; catalysed by Glycerol-3-phosphate dehydrogenase [NAD(+)], cytoplasmic (GPD1)
2. Anteisotridecanoyl-CoA + Glycerol 3-phosphate => Coenzyme A + LPA(a-13:0/0:0); catalysed by Glycerol-3-phosphate acyltransferase 1, mitochondrial (GPAM)
3. Isoheptadecanoyl-CoA + LPA(a-13:0/0:0) => Coenzyme A + PA(a-13:0/i-17:0); catalysed by 1-acyl-sn-glycerol-3-phosphate acyltransferase epsilon (AGPAT5)
4. Cytidine triphosphate + PA(a-13:0/i-17:0) => CDP-DG(a-13:0/i-17:0) + Pyrophosphate; catalysed by Phosphatidate cytidylyltransferase 2 (CDS2); EC 2.7.7.41
5. CDP-DG(a-13:0/i-17:0) + Glycerol 3-phosphate => Cytidine monophosphate + PGP(a-13:0/i-17:0); catalysed by CDP-diacylglycerol--glycerol-3-phosphate 3-phosphatidyltransferase, mitochondrial (PGS1); EC 2.7.8.5
6. Water + PGP(a-13:0/i-17:0) => Phosphate + PG(a-13:0/i-17:0); catalysed by Phosphatidylglycerophosphatase and protein-tyrosine phosphatase 1 (PTPMT1)
7. CDP-DG(i-22:0/a-21:0) + PG(a-13:0/i-17:0) => Cytidine monophosphate + CL(a-13:0/i-17:0/i-22:0/a-21:0); catalysed by Cardiolipin synthase (CRLS1)

Linked pathways
Glycolysis via Dihydroxyacetone phosphate

Proteins
Phosphatidate cytidylyltransferase 2 (CDS2, O95674); Cardiolipin synthase (CRLS1, Q9UJA2); CDP-diacylglycerol--glycerol-3-phosphate 3-phosphatidyltransferase, mitochondrial (PGS1, Q32NB8); Glycerol-3-phosphate acyltransferase 1, mitochondrial (GPAM, Q9HCL2); Glycerol-3-phosphate dehydrogenase [NAD(+)], cytoplasmic (GPD1, P21695); Phosphatidylglycerophosphatase and protein-tyrosine phosphatase 1 (PTPMT1, Q8WUK0); 1-acyl-sn-glycerol-3-phosphate acyltransferase epsilon (AGPAT5, Q9NUQ2)

Metabolites
Anteisotridecanoyl-CoA; CDP-DG(a-13:0/i-17:0); CDP-DG(i-22:0/a-21:0); CL(a-13:0/i-17:0/i-22:0/a-21:0); Coenzyme A; Cytidine monophosphate; Cytidine triphosphate; Dihydroxyacetone phosphate; Glycerol 3-phosphate; Hydrogen Ion; Isoheptadecanoyl-CoA; LPA(a-13:0/0:0); NAD; NADH; PA(a-13:0/i-17:0); PG(a-13:0/i-17:0); PGP(a-13:0/i-17:0); Phosphate; Pyrophosphate; Water

References
PMID 16678169, PMID 21173190, PMID 22409430, PMID 18238778, PMID 16460752, PMID 24549054, PMID 7772607, PMID 14702039, PMID 17974005